Nitrogen metabolism in Escherichia coli E2348 69
Subsystem of AGORA2 Escherichia coli E2348 69, a genome-scale metabolic model of Escherichia coli E2348 69, version 2.01. It holds 4 reactions and 4 genes.

reaction | equation | compartment | EC | gene rule | PMID
HAMNOR: NADH:hydroxylamine oxidoreductase | H2O + NAD+ + Ammonium <=> 2 H+ + Hydroxylamine + NADH | cytosol | - | WP_000458817.1 or L890_RS05400 | -
NODOx: nitric oxide dioxygenase | NADH + 2 Nitric oxide + 2 O2 => H+ + NAD+ + 2 Nitrate | cytosol | 1.14.12.17 | 216593.1.161_88.peg | -
NODOy: nitric oxide dioxygenase | NADPH + 2 Nitric oxide + 2 O2 => H+ + NADP+ + 2 Nitrate | cytosol | 1.14.12.17 | 216593.1.161_88.peg | -
UGLYCH: Ureidoglycolate hydrolase | H2O + 2 H+ + (-)-Ureidoglycolate => CO2 + glyoxylate + 2 Ammonium | cytosol | 3.5.3.19 | L890_RS23280 | -